One subsystem of AGORA 1.03 Campylobacter hominis ATCC BAA-381, a genome-scale metabolic model of Campylobacter hominis ATCC BAA-381: 4 reactions and 2 genes.

1. Arogenate dehydrogenase (NAD+)
   L-Arogenate + Nicotinamide adenine dinucleotide ⇌ carbon dioxide + Nicotinamide adenine dinucleotide - reduced + L-tyrosine  (cytosol)
   Genes: 6666666.58932.peg.1649

2. Tyrosine Transaminase, EC 2.6.1.1, 2.6.1.5, 2.6.1.57
   2-Oxoglutarate + L-tyrosine ⇌ 3-(4-hydroxyphenyl)pyruvate + L-glutamate(1-)  (cytosol)
   Genes: 360107.7.peg.1251

3. prephenate dehydrogenase, EC 1.3.1.12
   Nicotinamide adenine dinucleotide + Prephenate → 3-(4-hydroxyphenyl)pyruvate + carbon dioxide + Nicotinamide adenine dinucleotide - reduced  (cytosol)
   Genes: 6666666.58932.peg.1649

4. PrephenateNADP+ oxidoreductase(decarboxylating), EC 1.3.1.13
   Nicotinamide adenine dinucleotide phosphate + Prephenate → 3-(4-hydroxyphenyl)pyruvate + carbon dioxide + Nicotinamide adenine dinucleotide phosphate - reduced  (cytosol)
   Genes: 6666666.58932.peg.1649

Genes: 6666666.58932.peg.1649, 360107.7.peg.1251

Subsystem: Tyrosine metabolism